A KEGG organism pathway
Organism: Chryseobacterium oranimense (Prokaryotes > Bacteria > Bacteroidota > Chryseobacterium) (part 2 of 2)
Derived from the reference map by orthology, which does not show that the pathway is active here.

Further reactions
Anthraniloyl-CoA <=> 2-Methylquinolin-4-ol. Anthraniloyl-CoA + 2 Malonyl-CoA <=> 2-Methylquinolin-4-ol + 3 CO2 + 3 CoA (R12049, EC 2.3.1.-). Catalysed by acyl carrier protein: N0B40_02350, N0B40_14075, N0B40_14120, N0B40_17455, N0B40_17520, N0B40_18455.
Indoleglycerol phosphate <=> Indole. Indoleglycerol phosphate <=> Indole + D-Glyceraldehyde 3-phosphate (R02340, EC 4.2.1.20). Catalysed by tryptophan synthase alpha chain: trpA; tryptophan synthase beta chain: trpB.
L-Methionine <=> S-Adenosyl-L-methionine. Orthophosphate + Diphosphate + S-Adenosyl-L-methionine <=> ATP + L-Methionine + H2O (R00177, EC 2.5.1.6). Catalysed by S-adenosylmethionine synthetase: metK (N0B40_17370).
alpha-Carotene <=> Zeinoxanthin. alpha-Carotene + 2 Reduced ferredoxin + H+ + Oxygen <=> Zeinoxanthin + 2 Oxidized ferredoxin + H2O (R07530, EC 1.14.15.24). Catalysed by beta-carotene 3-hydroxylase: N0B40_03050.
Canthaxanthin <=> Phoenicoxanthin. Canthaxanthin + 2 Reduced ferredoxin + H+ + Oxygen <=> Phoenicoxanthin + 2 Oxidized ferredoxin + H2O (R07568, EC 1.14.15.24). Catalysed by beta-carotene 3-hydroxylase: N0B40_03050.
Phoenicoxanthin <=> Astaxanthin. Phoenicoxanthin + 2 Reduced ferredoxin + H+ + Oxygen <=> Astaxanthin + 2 Oxidized ferredoxin + H2O (R07572, EC 1.14.15.24). Catalysed by beta-carotene 3-hydroxylase: N0B40_03050.
L-Arogenate <=> L-Phenylalanine. L-Arogenate <=> L-Phenylalanine + H2O + CO2 (R00691, EC 4.2.1.51). Catalysed by prephenate dehydratase: pheA.
L-Lysine <=> Cadaverine. L-Lysine <=> Cadaverine + CO2 (R00462, EC 4.1.1.18). Catalysed by lysine decarboxylase: N0B40_06100.
Cadaverine => N-Hydroxycadaverine. Cadaverine + FADH2 + Oxygen <=> N-Hydroxycadaverine + FAD + H2O (R13598, EC 1.14.13.-). Catalysed by putrescine/cadaverine/1,3-diaminopropane N-hydroxylase: N0B40_06090.
L-Histidine => Hercynine. L-Histidine + 3 S-Adenosyl-L-methionine + H+ <=> Hercynine + 3 S-Adenosyl-L-homocysteine (R01169, EC 2.1.1.44). Catalysed by L-histidine Nalpha-methyltransferase: N0B40_02400.
trans,trans-Farnesyl diphosphate <=> di-trans,poly-cis-Undecaprenyl diphosphate. trans,trans-Farnesyl diphosphate + 8 Isopentenyl diphosphate <=> di-trans,poly-cis-Undecaprenyl diphosphate + 8 Diphosphate (R06447, EC 2.5.1.31). Catalysed by undecaprenyl diphosphate synthase: N0B40_17640.
trans,trans-Farnesyl diphosphate <=> all-trans-Octaprenyl diphosphate. trans,trans-Farnesyl diphosphate + 5 Isopentenyl diphosphate <=> all-trans-Octaprenyl diphosphate + 5 Diphosphate (R09248, EC 2.5.1.90). Catalysed by octaprenyl-diphosphate synthase: N0B40_02605.
Acyl-carrier protein + Malonyl-CoA <=> Malonyl-[acyl-carrier protein]. Malonyl-CoA + Acyl-carrier protein <=> CoA + Malonyl-[acyl-carrier protein] (R01626, EC 2.3.1.39). Catalysed by [acyl-carrier-protein] S-malonyltransferase: fabD (N0B40_13880).
Acetyl-CoA <=> Malonyl-CoA. ATP + Acetyl-CoA + HCO3- <=> ADP + Orthophosphate + Malonyl-CoA (R00742, EC 6.4.1.2). Catalysed by acetyl-CoA carboxylase, biotin carboxylase subunit: accC (N0B40_18055); acetyl-CoA carboxylase carboxyl transferase subunit alpha: N0B40_17990; acetyl-CoA carboxylase carboxyl transferase subunit beta: accD (N0B40_15660); acetyl-CoA carboxylase biotin carboxyl carrier protein: accB (N0B40_18060).
Acetaldehyde <=> Acetate. Acetaldehyde + NAD+ + H2O <=> Acetate + NADH + H+ (R00710, EC 1.2.1.3). Catalysed by aldehyde dehydrogenase (NAD+): N0B40_03300, N0B40_05000.
Acetate <=> Acetyl-CoA. ATP + Acetate + CoA <=> AMP + Diphosphate + Acetyl-CoA (R00235, EC 6.2.1.1). Catalysed by acetyl-CoA synthetase: acs (N0B40_08175).
Propanoyl-CoA + Acetyl-CoA <=> 2-Methylacetoacetyl-CoA. Propanoyl-CoA + Acetyl-CoA <=> CoA + 2-Methylacetoacetyl-CoA (R00927, EC 2.3.1.16). Catalysed by acetyl-CoA acyltransferase: N0B40_06850.
cis-beta-D-Glucosyl-2-hydroxycinnamate <=> cis-2-Hydroxycinnamate. cis-beta-D-Glucosyl-2-hydroxycinnamate + H2O <=> cis-2-Hydroxycinnamate + D-Glucose (R04998, EC 3.2.1.21). Catalysed by beta-glucosidase: N0B40_02500, N0B40_02690, bglX (N0B40_03505), N0B40_04120, bglX (N0B40_07260).
Acetaldehyde <=> Acetate. Acetaldehyde + NADP+ + H2O <=> Acetate + NADPH + H+ (R00711, EC 1.2.1.-). Catalysed by aldehyde dehydrogenase: N0B40_01415.
Malonyl-CoA <=> Dodecanoyl-[acyl-carrier protein]. Malonyl-CoA + Acetyl-CoA <=> Dodecanoyl-[acyl-carrier protein] (R11671). Catalysed by 3-oxoacyl-[acyl-carrier protein] reductase: N0B40_07890, N0B40_09945, fabG (N0B40_15905), fabG (N0B40_17445); enoyl-[acyl-carrier protein] reductase I: N0B40_07245; [acyl-carrier-protein] S-malonyltransferase: fabD.
L-Aspartate <=> Oxaloacetate. L-Aspartate + 2-Oxoglutarate <=> Oxaloacetate + L-Glutamate (R00355, EC 2.6.1.1). Catalysed by aspartate aminotransferase: N0B40_05445, N0B40_07335, N0B40_19780.
Oxaloacetate <=> Phosphoenolpyruvate. ATP + Oxaloacetate <=> ADP + Phosphoenolpyruvate + CO2 (R00341, EC 4.1.1.49). Catalysed by phosphoenolpyruvate carboxykinase (ATP): pckA (N0B40_13870).
Pyruvate <=> Phosphoenolpyruvate. ATP + Pyruvate <=> ADP + Phosphoenolpyruvate (R00200, EC 2.7.1.40). Catalysed by pyruvate kinase: pyk (N0B40_18435).
Pyruvate <=> Acetyl-CoA. Pyruvate + CoA + NAD+ <=> Acetyl-CoA + CO2 + NADH + H+ (R00209, EC 1.2.1.104). Catalysed by pyruvate dehydrogenase E1 component subunit alpha: pdhA (N0B40_07015); pyruvate dehydrogenase E1 component subunit beta: N0B40_00040; dihydrolipoyl dehydrogenase: lpdA; pyruvate dehydrogenase E2 component (dihydrolipoyllysine-residue acetyltransferase): N0B40_07010.
Sinapyl alcohol <=> Syringyl lignin (R03919, EC 1.11.1.21). Catalysed by catalase-peroxidase: katG (N0B40_19865).
L-Tyrosine <=> 3-(4-Hydroxyphenyl)pyruvate. L-Tyrosine + 2-Oxoglutarate <=> 3-(4-Hydroxyphenyl)pyruvate + L-Glutamate (R00734, EC 2.6.1.1, 2.6.1.9). Catalysed by aspartate aminotransferase: N0B40_05445, N0B40_07335, N0B40_19780; histidinol-phosphate aminotransferase: hisC.
Coniferyl alcohol <=> Guaiacyl lignin (R02596, EC 1.11.1.21). Catalysed by catalase-peroxidase: katG.
4-Coumaryl alcohol <=> p-Hydroxyphenyl lignin (R04007, EC 1.11.1.21). Catalysed by catalase-peroxidase: katG.
Dimethylallyl diphosphate <=> tRNA containing 6-isopentenyladenosine. Dimethylallyl diphosphate + tRNA adenine <=> Diphosphate + tRNA containing 6-isopentenyladenosine (R01122, EC 2.5.1.75). Catalysed by tRNA dimethylallyltransferase: miaA (N0B40_19550).
Menaquinone <=> Menaquinol. Menaquinone + H+ + NADH <=> Menaquinol + NAD+ (R02964, EC 1.6.5.2). Catalysed by NAD(P)H dehydrogenase (quinone): N0B40_00160, N0B40_00215, N0B40_02250; NAD(P)H dehydrogenase (quinone): N0B40_06285.
Phylloquinol <=> Phylloquinone. Phylloquinone + NADH + H+ <=> Phylloquinol + NAD+ (R03816, EC 1.6.5.2). Catalysed by NAD(P)H dehydrogenase (quinone): N0B40_00160, N0B40_00215, N0B40_02250; NAD(P)H dehydrogenase (quinone): N0B40_06285.
(S)-2-Acetolactate <=> (R)-Acetoin. (S)-2-Acetolactate <=> (R)-Acetoin + CO2 (R02948, EC 4.1.1.5). Catalysed by acetolactate decarboxylase: budA (N0B40_05535).
2-Oxoglutarate <=> Succinyl-CoA. 2-Oxoglutarate + CoA + NAD+ <=> Succinyl-CoA + CO2 + NADH + H+ (R08549, EC 1.2.1.105). Catalysed by 2-oxoglutarate dehydrogenase E1 component: N0B40_04965; dihydrolipoyl dehydrogenase: lpdA; 2-oxoglutarate dehydrogenase E2 component (dihydrolipoamide succinyltransferase): odhB (N0B40_04970), N0B40_05055.
N-Acetyl-L-glutamate <=> N-Acetyl-L-glutamate 5-phosphate. ATP + N-Acetyl-L-glutamate <=> ADP + N-Acetyl-L-glutamate 5-phosphate (R02649, EC 2.7.2.8). Catalysed by acetylglutamate kinase: argB (N0B40_08105).
Uroporphyrinogen I <=> Coproporphyrinogen I. Uroporphyrinogen I <=> Coproporphyrinogen I + 4 CO2 (R04972, EC 4.1.1.37). Catalysed by uroporphyrinogen decarboxylase: hemE.
Protoporphyrin <=> Magnesium protoporphyrin. ATP + Protoporphyrin + Magnesium cation + H2O <=> ADP + Orthophosphate + Magnesium protoporphyrin + 2 H+ (R03877, EC 6.6.1.1). Catalysed by magnesium chelatase subunit I: N0B40_12465.
Heme <=> Biliverdin-IX-delta. Heme + 3 Reduced acceptor + 3 Oxygen <=> Biliverdin-IX-delta + CO + Fe2+ + 3 Acceptor + 3 H2O (R11816, EC 1.14.99.58). Catalysed by heme oxygenase (biliverdin-IX-beta and delta-forming): N0B40_01980.
3-Phospho-D-glycerate <=> 3-Phospho-D-glyceroyl phosphate. ATP + 3-Phospho-D-glycerate <=> ADP + 3-Phospho-D-glyceroyl phosphate (R01512, EC 2.7.2.3). Catalysed by phosphoglycerate kinase: N0B40_15955.
3-Phospho-D-glycerate <=> 3-Phosphonooxypyruvate. 3-Phospho-D-glycerate + NAD+ <=> 3-Phosphonooxypyruvate + NADH + H+ (R01513, EC 1.1.1.95). Catalysed by D-3-phosphoglycerate dehydrogenase / 2-oxoglutarate reductase: N0B40_07380, N0B40_08585, N0B40_17320.
L-Serine <=> Pyruvate. L-Serine <=> Pyruvate + Ammonia (R00220, EC 4.3.1.17, 4.3.1.19). Catalysed by L-serine dehydratase: N0B40_09670; threonine dehydratase: ilvA (N0B40_09555).
O-Phospho-L-serine <=> 3-Phosphonooxypyruvate. O-Phospho-L-serine + 2-Oxoglutarate <=> 3-Phosphonooxypyruvate + L-Glutamate (R04173, EC 2.6.1.52). Catalysed by phosphoserine aminotransferase: serC (N0B40_07375).
L-Serine <=> L-Cysteine. L-Serine + Hydrogen sulfide <=> L-Cysteine + H2O (R00891, EC 4.2.1.22). Catalysed by cystathionine beta-synthase: N0B40_01450, N0B40_05515.
L-Serine <=> L-Cystathionine. L-Serine + L-Homocysteine <=> L-Cystathionine + H2O (R01290, EC 4.2.1.22). Catalysed by cystathionine beta-synthase: N0B40_01450, N0B40_05515.
L-Cystathionine <=> L-Cysteine. L-Cystathionine + H2O <=> L-Cysteine + Ammonia + 2-Oxobutanoate (R01001, EC 4.4.1.1). Catalysed by cystathionine gamma-lyase: N0B40_01165.
L-Homocysteine <=> L-Methionine. 5-Methyltetrahydrofolate + L-Homocysteine <=> Tetrahydrofolate + L-Methionine (R00946, EC 2.1.1.13). Catalysed by 5-methyltetrahydrofolate--homocysteine methyltransferase: metH (N0B40_13100), N0B40_13110.
2-(2'-Methylthio)ethylmalic acid <=> 3-(2'-Methylthio)ethylmalic acid (R08620, EC 4.2.1.170). Catalysed by 3-isopropylmalate/(R)-2-methylmalate dehydratase large subunit: leuC.
2-Oxo-5-methylthiopentanoic acid <=> Homomethionine. 2-Oxo-5-methylthiopentanoic acid + L-Amino acid <=> Homomethionine + 2-Oxo acid (R08622, EC 2.6.1.-). Catalysed by branched-chain amino acid aminotransferase: N0B40_07430, N0B40_09580.
L-Homocysteine <=> L-Methionine. 5-Methyltetrahydropteroyltri-L-glutamate + L-Homocysteine <=> Tetrahydropteroyltri-L-glutamate + L-Methionine (R04405, EC 2.1.1.14). Catalysed by 5-methyltetrahydropteroyltriglutamate--homocysteine methyltransferase: metE (N0B40_04775).
2-Phospho-D-glycerate <=> Phosphoenolpyruvate. 2-Phospho-D-glycerate <=> Phosphoenolpyruvate + H2O (R00658, EC 4.2.1.11). Catalysed by enolase 1/2/3: eno (N0B40_13280).
2-Phospho-D-glycerate <=> 3-Phospho-D-glycerate (R01518, EC 5.4.2.12). Catalysed by 2,3-bisphosphoglycerate-independent phosphoglycerate mutase: gpmI (N0B40_07150).
Ammonia <=> L-Glutamine. L-Glutamine + H2O <=> L-Glutamate + Ammonia (R00256, EC 3.5.1.2, 6.3.5.5). Catalysed by glutaminase: glsA (N0B40_02320); carbamoyl-phosphate synthase large subunit: carB; carbamoyl-phosphate synthase small subunit: N0B40_08080.
L-Proline <=> (S)-1-Pyrroline-5-carboxylate. L-Proline + NAD+ <=> (S)-1-Pyrroline-5-carboxylate + NADH + H+ (R01248, EC 1.5.1.2). Catalysed by pyrroline-5-carboxylate reductase: proC (N0B40_19765).
L-Proline <=> (S)-1-Pyrroline-5-carboxylate. L-Proline + NADP+ <=> (S)-1-Pyrroline-5-carboxylate + NADPH + H+ (R01251, EC 1.5.1.2). Catalysed by pyrroline-5-carboxylate reductase: proC.
L-Proline <=> (S)-1-Pyrroline-5-carboxylate. L-Proline + Quinone <=> (S)-1-Pyrroline-5-carboxylate + Hydroquinone (R01253, EC 1.5.5.2). Catalysed by proline dehydrogenase: N0B40_05290.
ATP + Glycerol <=> ADP + sn-Glycerol 3-phosphate (R00847, EC 2.7.1.30). Catalysed by glycerol kinase: glpK (N0B40_13480).
Links D-Glyceraldehyde and D-Glycerate. D-Glyceraldehyde + NAD+ + H2O <=> D-Glycerate + NADH + H+ (R01752, EC 1.2.1.3). Catalysed by aldehyde dehydrogenase (NAD+): N0B40_03300, N0B40_05000.
CDP-diacylglycerol <=> Phosphatidylserine. CDP-diacylglycerol + L-Serine <=> CMP + Phosphatidylserine (R01800, EC 2.7.8.8). Catalysed by CDP-diacylglycerol---serine O-phosphatidyltransferase: N0B40_00025.
Phosphatidylserine <=> Phosphatidylethanolamine. Phosphatidylserine <=> Phosphatidylethanolamine + CO2 (R02055, EC 4.1.1.65). Catalysed by phosphatidylserine decarboxylase: N0B40_14405.
Phosphatidate <=> CDP-diacylglycerol. CTP + Phosphatidate <=> Diphosphate + CDP-diacylglycerol (R01799, EC 2.7.7.41). Catalysed by phosphatidate cytidylyltransferase: N0B40_14410.
Phosphatidate <=> 1-Acyl-sn-glycerol 3-phosphate. Phosphatidate + CoA <=> 1-Acyl-sn-glycerol 3-phosphate + Acyl-CoA (R02241, EC 2.3.1.51). Catalysed by 1-acyl-sn-glycerol-3-phosphate acyltransferase: N0B40_12595.
Phosphatidylcholine <=> 1,2-Diacyl-sn-glycerol. Phosphatidylcholine + H2O <=> 1,2-Diacyl-sn-glycerol + Choline phosphate (R01312, EC 3.1.4.3). Catalysed by phospholipase C: N0B40_17750.
1,2-Diacyl-sn-glycerol <=> Phosphatidate. ATP + 1,2-Diacyl-sn-glycerol <=> ADP + Phosphatidate (R02240, EC 2.7.1.107). Catalysed by diacylglycerol kinase (ATP): N0B40_03565.
Phosphatidylethanolamine <=> 1,2-Diacyl-sn-glycerol. Phosphatidylethanolamine + H2O <=> 1,2-Diacyl-sn-glycerol + Ethanolamine phosphate (R02052, EC 3.1.4.3). Catalysed by phospholipase C: N0B40_17750.
ADP <=> ATP. ATP + NDP <=> ADP + Nucleoside triphosphate (R00331, EC 2.7.4.6). Catalysed by nucleoside-diphosphate kinase: N0B40_07480.
L-Ornithine <=> L-Glutamate 5-semialdehyde. L-Ornithine + 2-Oxoglutarate <=> L-Glutamate 5-semialdehyde + L-Glutamate (R00667, EC 2.6.1.13). Catalysed by ornithine--oxo-acid transaminase: rocD (N0B40_18045).
N-Acetyl-L-glutamate 5-semialdehyde <=> N-Acetyl-L-glutamate 5-phosphate. N-Acetyl-L-glutamate 5-semialdehyde + Orthophosphate + NADP+ <=> N-Acetyl-L-glutamate 5-phosphate + NADPH + H+ (R03443, EC 1.2.1.38). Catalysed by N-acetyl-gamma-glutamyl-phosphate reductase: argC (N0B40_08120).
sn-Glycerol 3-phosphate <=> Glycerone phosphate. sn-Glycerol 3-phosphate + NAD+ <=> Glycerone phosphate + NADH + H+ (R00842, EC 1.1.1.94). Catalysed by glycerol-3-phosphate dehydrogenase (NAD(P)+): N0B40_11645.
sn-Glycerol 3-phosphate <=> Glycerone phosphate. sn-Glycerol 3-phosphate + NADP+ <=> Glycerone phosphate + NADPH + H+ (R00844, EC 1.1.1.94). Catalysed by glycerol-3-phosphate dehydrogenase (NAD(P)+): N0B40_11645.
sn-Glycerol 3-phosphate <=> Glycerone phosphate. sn-Glycerol 3-phosphate + FAD <=> Glycerone phosphate + FADH2 (R00848, EC 1.1.5.3). Catalysed by glycerol-3-phosphate dehydrogenase: N0B40_13475.
D-Ribulose 5-phosphate <=> D-Xylulose 5-phosphate (R01529, EC 5.1.3.1). Catalysed by ribulose-phosphate 3-epimerase: rpe (N0B40_07455).
2-Polyprenyl-6-methoxy-1,4-benzoquinone <=> 2-Polyprenyl-3-methyl-6-methoxy-1,4-benzoquinone. 2-Polyprenyl-6-methoxy-1,4-benzoquinone + S-Adenosyl-L-methionine <=> 2-Polyprenyl-3-methyl-6-methoxy-1,4-benzoquinone + S-Adenosyl-L-homocysteine (R08774). Catalysed by demethylmenaquinone methyltransferase / 2-methoxy-6-polyprenyl-1,4-benzoquinol methylase: ubiE.
D-Fructose 6-phosphate <=> D-Fructose 1,6-bisphosphate. ATP + D-Fructose 6-phosphate <=> ADP + D-Fructose 1,6-bisphosphate (R00756, EC 2.7.1.11). Catalysed by 6-phosphofructokinase 1: pfkA (N0B40_19315).
D-Fructose 1,6-bisphosphate <=> Glycerone phosphate + D-Glyceraldehyde 3-phosphate (R01068, EC 4.1.2.13). Catalysed by fructose-bisphosphate aldolase, class II: fbaA (N0B40_15655).
D-Glyceraldehyde 3-phosphate <=> Glycerone phosphate (R01015, EC 5.3.1.1). Catalysed by triosephosphate isomerase (TIM): tpiA (N0B40_09605).
D-Glyceraldehyde 3-phosphate <=> 3-Phospho-D-glyceroyl phosphate. D-Glyceraldehyde 3-phosphate + Orthophosphate + NAD+ <=> 3-Phospho-D-glyceroyl phosphate + NADH + H+ (R01061, EC 1.2.1.12). Catalysed by glyceraldehyde 3-phosphate dehydrogenase (phosphorylating): gap (N0B40_19310).
D-Glyceraldehyde 3-phosphate + D-Fructose 6-phosphate <=> D-Erythrose 4-phosphate + D-Xylulose 5-phosphate. D-Fructose 6-phosphate + D-Glyceraldehyde 3-phosphate <=> D-Erythrose 4-phosphate + D-Xylulose 5-phosphate (R01067, EC 2.2.1.1). Catalysed by transketolase: N0B40_11230, N0B40_11235.
D-Glyceraldehyde 3-phosphate + Sedoheptulose 7-phosphate <=> D-Xylulose 5-phosphate + D-Ribose 5-phosphate. Sedoheptulose 7-phosphate + D-Glyceraldehyde 3-phosphate <=> D-Ribose 5-phosphate + D-Xylulose 5-phosphate (R01641, EC 2.2.1.1). Catalysed by transketolase: N0B40_11230, N0B40_11235.
D-Ribose 5-phosphate <=> 5-Phospho-alpha-D-ribose 1-diphosphate. ATP + D-Ribose 5-phosphate <=> AMP + 5-Phospho-alpha-D-ribose 1-diphosphate (R01049, EC 2.7.6.1). Catalysed by ribose-phosphate pyrophosphokinase: N0B40_14875.
D-Ribose 5-phosphate <=> D-Ribulose 5-phosphate (R01056, EC 5.3.1.6). Catalysed by ribose 5-phosphate isomerase B: rpiB (N0B40_15960).
D-Glyceraldehyde 3-phosphate + Sedoheptulose 7-phosphate <=> D-Erythrose 4-phosphate + D-Fructose 6-phosphate. Sedoheptulose 7-phosphate + D-Glyceraldehyde 3-phosphate <=> D-Erythrose 4-phosphate + D-Fructose 6-phosphate (R08575, EC 2.2.1.2). Catalysed by transaldolase: fsa (N0B40_04205), fsa (N0B40_04640).
D-Fructose 6-phosphate <=> D-Fructose 1,6-bisphosphate. D-Fructose 1,6-bisphosphate + H2O <=> D-Fructose 6-phosphate + Orthophosphate (R00762, EC 3.1.3.11). Catalysed by fructose-1,6-bisphosphatase I: fbp (N0B40_01530).
2-Oxoadipate <=> Glutaryl-CoA. 2-Oxoadipate + CoA + NAD+ <=> Glutaryl-CoA + CO2 + NADH + H+ (R01933, EC 1.2.1.-). Catalysed by dihydrolipoyl dehydrogenase: lpdA; 2-oxoglutarate dehydrogenase E2 component (dihydrolipoamide succinyltransferase): odhB, N0B40_05055.
Glutaryl-CoA <=> Crotonoyl-CoA. Glutaryl-CoA + Electron-transferring flavoprotein <=> Crotonoyl-CoA + Reduced electron-transferring flavoprotein + CO2 (R02488, EC 1.3.8.6). Catalysed by glutaryl-CoA dehydrogenase: N0B40_07290, N0B40_17100.
Indole <=> L-Tryptophan. L-Serine + Indole <=> L-Tryptophan + H2O (R00674, EC 4.2.1.20). Catalysed by tryptophan synthase alpha chain: trpA; tryptophan synthase beta chain: trpB.
L-Arginine <=> Urea + L-Ornithine. L-Arginine + H2O <=> L-Ornithine + Urea (R00551, EC 3.5.3.1). Catalysed by arginase: N0B40_04830.
L-Arginine <=> Agmatine. L-Arginine <=> Agmatine + CO2 (R00566, EC 4.1.1.19). Catalysed by arginine decarboxylase: N0B40_00855.
Agmatine <=> Putrescine. Agmatine + H2O <=> Putrescine + Urea (R01157, EC 3.5.3.11). Catalysed by agmatinase: speB (N0B40_00870).
Prephenate <=> 3-(4-Hydroxyphenyl)pyruvate. Prephenate + NAD+ <=> 3-(4-Hydroxyphenyl)pyruvate + CO2 + NADH + H+ (R01728, EC 1.3.1.12). Catalysed by prephenate dehydrogenase: N0B40_09665.
Isocitrate <=> Oxalosuccinate. Isocitrate + NADP+ <=> Oxalosuccinate + NADPH + H+ (R01899, EC 1.1.1.42). Catalysed by isocitrate dehydrogenase: N0B40_03780.
Oxalosuccinate <=> 2-Oxoglutarate. Oxalosuccinate <=> 2-Oxoglutarate + CO2 (R00268, EC 1.1.1.42). Catalysed by isocitrate dehydrogenase: N0B40_03780.
(S)-Malate <=> Oxaloacetate. (S)-Malate + Quinone <=> Oxaloacetate + Hydroquinone (R00361, EC 1.1.5.4). Catalysed by malate dehydrogenase (quinone): mqo (N0B40_11625).
(S)-Malate <=> Fumarate. (S)-Malate <=> Fumarate + H2O (R01082, EC 4.2.1.2). Catalysed by fumarate hydratase, class I: N0B40_16885; fumarate hydratase, class II: fumC (N0B40_16880).
D-Glucose 1-phosphate <=> alpha-D-Glucose 6-phosphate (R00959, EC 5.4.2.2). Catalysed by phosphoglucomutase: N0B40_05440.
alpha-D-Glucose 6-phosphate <=> beta-D-Glucose 6-phosphate (R02739, EC 5.3.1.9). Catalysed by glucose-6-phosphate isomerase: pgi (N0B40_17075).
beta-D-Glucose 6-phosphate <=> D-Glucono-1,5-lactone 6-phosphate. beta-D-Glucose 6-phosphate + NADP+ <=> D-Glucono-1,5-lactone 6-phosphate + NADPH + H+ (R02736, EC 1.1.1.363, 1.1.1.49). Catalysed by glucose-6-phosphate 1-dehydrogenase: zwf (N0B40_02955).
D-Glucono-1,5-lactone 6-phosphate <=> 6-Phospho-D-gluconate. D-Glucono-1,5-lactone 6-phosphate + H2O <=> 6-Phospho-D-gluconate (R02035, EC 3.1.1.31). Catalysed by 6-phosphogluconolactonase: pgl (N0B40_02960).
6-Phospho-D-gluconate <=> D-Ribulose 5-phosphate. 6-Phospho-D-gluconate + NADP+ <=> D-Ribulose 5-phosphate + CO2 + NADPH + H+ (R01528, EC 1.1.1.44). Catalysed by 6-phosphogluconate dehydrogenase: gndA (N0B40_02950).
6-Phospho-D-gluconate <=> D-Ribulose 5-phosphate. 6-Phospho-D-gluconate + NAD+ <=> D-Ribulose 5-phosphate + CO2 + NADH + H+ (R10221, EC 1.1.1.343). Catalysed by 6-phosphogluconate dehydrogenase: gndA.
beta-D-Glucose 6-phosphate <=> D-Glucono-1,5-lactone 6-phosphate. beta-D-Glucose 6-phosphate + NAD+ <=> D-Glucono-1,5-lactone 6-phosphate + NADH + H+ (R10907, EC 1.1.1.363). Catalysed by glucose-6-phosphate 1-dehydrogenase: zwf.
alpha-D-Glucose 6-phosphate <=> beta-D-Fructose 6-phosphate (R02740, EC 5.3.1.9). Catalysed by glucose-6-phosphate isomerase: pgi.
alpha-D-Glucose 6-phosphate <=> D-Fructose 6-phosphate (R13199, EC 5.3.1.9). Catalysed by glucose-6-phosphate isomerase: pgi.
D-Glucose 1-phosphate <=> D-Glucose 6-phosphate (R08639, EC 5.4.2.2). Catalysed by phosphoglucomutase: N0B40_05440.
D-Glucose 6-phosphate <=> D-Glucose. ATP + D-Glucose <=> ADP + D-Glucose 6-phosphate (R00299, EC 2.7.1.2). Catalysed by glucokinase: N0B40_09695; glucokinase: N0B40_16445.
D-Glucono-1,5-lactone <=> D-Gluconic acid. D-Glucono-1,5-lactone + H2O <=> D-Gluconic acid (R01519, EC 3.1.1.17). Catalysed by gluconolactonase: N0B40_09205.
D-Glucose 6-phosphate <=> D-Fructose 6-phosphate (R00771, EC 5.3.1.9). Catalysed by glucose-6-phosphate isomerase: pgi.
Starch <=> D-Glucose 1-phosphate. Starch + Orthophosphate <=> Amylose + D-Glucose 1-phosphate (R02111, EC 2.4.1.1). Catalysed by glycogen phosphorylase: glgP (N0B40_11500); 4-alpha-glucanotransferase: N0B40_13065.
Starch <=> Maltose + Dextrin. Starch <=> Dextrin + Maltose (R02112, EC 3.2.1.1). Catalysed by alpha-amylase: N0B40_01350, N0B40_18795, N0B40_19850.
Maltodextrin <=> Maltose. Maltodextrin + H2O <=> Maltose (R11262, EC 3.2.1.1). Catalysed by alpha-amylase: N0B40_01350, N0B40_18795, N0B40_19850.
alpha,alpha-Trehalose <=> D-Glucose. alpha,alpha-Trehalose + H2O <=> 2 D-Glucose (R00010, EC 3.2.1.28). Catalysed by alpha,alpha-trehalase: N0B40_19590.
L-Homoserine <=> O-Succinyl-L-homoserine. Succinyl-CoA + L-Homoserine <=> CoA + O-Succinyl-L-homoserine (R01777, EC 2.3.1.46). Catalysed by homoserine O-acetyltransferase/O-succinyltransferase: N0B40_13125.
Succinate <=> Succinyl-CoA. ATP + Succinate + CoA <=> ADP + Orthophosphate + Succinyl-CoA (R00405, EC 6.2.1.5). Catalysed by succinyl-CoA synthetase alpha subunit: sucD (N0B40_00755); succinyl-CoA synthetase beta subunit: sucC (N0B40_19355).
Succinate <=> Fumarate. Quinone + Succinate <=> Hydroquinone + Fumarate (R02164, EC 1.3.5.1). Catalysed by succinate dehydrogenase flavoprotein subunit: N0B40_01020, N0B40_18355; succinate dehydrogenase iron-sulfur subunit: N0B40_01015, N0B40_18360; succinate dehydrogenase cytochrome b subunit: N0B40_01025, N0B40_18350.
L-Threonine <=> Glycine. L-Threonine <=> Glycine + Acetaldehyde (R00751, EC 4.1.2.48). Catalysed by threonine aldolase: N0B40_05630.
L-Threonine <=> 2-Oxobutanoate. L-Threonine <=> 2-Oxobutanoate + Ammonia (R00996, EC 4.3.1.19). Catalysed by threonine dehydratase: ilvA.
Links Echinenone and 3'-Hydroxyechinenone. Echinenone + 2 Reduced ferredoxin + H+ + Oxygen <=> 3'-Hydroxyechinenone + 2 Oxidized ferredoxin + H2O (R07561, EC 1.14.15.24). Catalysed by beta-carotene 3-hydroxylase: N0B40_03050.
Links 3'-Hydroxyechinenone and Adonixanthin. 3'-Hydroxyechinenone + 2 Reduced ferredoxin + H+ + Oxygen <=> Adonixanthin + 2 Oxidized ferredoxin + H2O (R07569, EC 1.14.15.24). Catalysed by beta-carotene 3-hydroxylase: N0B40_03050.
Echinenone <=> 3-Hydroxyechinenone. Echinenone + 2 Reduced ferredoxin + H+ + Oxygen <=> 3-Hydroxyechinenone + 2 Oxidized ferredoxin + H2O (R07562, EC 1.14.15.24). Catalysed by beta-carotene 3-hydroxylase: N0B40_03050.
3-Hydroxyechinenone <=> Adonixanthin. 3-Hydroxyechinenone + 2 Reduced ferredoxin + H+ + Oxygen <=> Adonixanthin + 2 Oxidized ferredoxin + H2O (R07570, EC 1.14.15.24). Catalysed by beta-carotene 3-hydroxylase: N0B40_03050.
Penicillin <=> Penicilloic acid. Penicillin + H2O <=> Penicilloic acid (R06363, EC 3.5.2.6). Catalysed by beta-lactamase class A: bla-A (N0B40_03600).
Fe-coproporphyrin III <=> Coproporphyrin III. Fe-coproporphyrin III + 2 H+ <=> Coproporphyrin III + Fe2+ (R11329, EC 4.99.1.9). Catalysed by protoporphyrin/coproporphyrin ferrochelatase: hemH.
Aminofructose 6-phosphate <=> Iminoerythrose 4-phosphate. Aminofructose 6-phosphate + D-Ribose 5-phosphate <=> Iminoerythrose 4-phosphate + Sedoheptulose 7-phosphate (R06590, EC 2.2.1.1). Catalysed by transketolase: N0B40_11230, N0B40_11235.
AMP <=> ADP. ATP + AMP <=> 2 ADP (R00127, EC 2.7.4.3). Catalysed by adenylate kinase: N0B40_01865.
IMP <=> 1-(5'-Phosphoribosyl)-5-formamido-4-imidazolecarboxamide. IMP + H2O <=> 1-(5'-Phosphoribosyl)-5-formamido-4-imidazolecarboxamide (R01127, EC 3.5.4.10). Catalysed by phosphoribosylaminoimidazolecarboxamide formyltransferase / IMP cyclohydrolase: purH (N0B40_08380).
IMP <=> Xanthosine 5'-phosphate. IMP + NAD+ + H2O <=> Xanthosine 5'-phosphate + NADH + H+ (R01130, EC 1.1.1.205). Catalysed by IMP dehydrogenase: guaB (N0B40_17825).
Xanthosine 5'-phosphate <=> Xanthine. Xanthosine 5'-phosphate + Diphosphate <=> Xanthine + 5-Phospho-alpha-D-ribose 1-diphosphate (R02142, EC 2.4.2.8). Catalysed by hypoxanthine phosphoribosyltransferase: N0B40_01870.
Xanthosine 5'-phosphate <=> Xanthosine. Xanthosine 5'-phosphate + H2O <=> Xanthosine + Orthophosphate (R02719, EC 3.1.3.5). Catalysed by 5'-nucleotidase: N0B40_11575, N0B40_19395; 5'/3'-nucleotidase: surE (N0B40_15875).
Xanthosine <=> Xanthine. Xanthosine + Orthophosphate <=> Xanthine + alpha-D-Ribose 1-phosphate (R02297, EC 2.4.2.1). Catalysed by purine-nucleoside phosphorylase: N0B40_18815; purine-nucleoside phosphorylase: deoD (N0B40_11905).
L-Asparagine <=> L-Aspartate. L-Asparagine + H2O <=> L-Aspartate + Ammonia (R00485, EC 3.5.1.1). Catalysed by L-asparaginase: N0B40_11310; L-asparaginase / beta-aspartyl-peptidase: N0B40_04870.
Sulfate <=> Adenylyl sulfate. ATP + Sulfate <=> Diphosphate + Adenylyl sulfate (R00529, EC 2.7.7.4). Catalysed by sulfate adenylyltransferase subunit 1: N0B40_15465; sulfate adenylyltransferase subunit 2: cysD (N0B40_15470).
L-Asparagine <=> L-Aspartate. ATP + L-Aspartate + L-Glutamine + H2O <=> AMP + Diphosphate + L-Asparagine + L-Glutamate (R00578, EC 6.3.5.4). Catalysed by asparagine synthase (glutamine-hydrolysing): asnB (N0B40_00635), asnB (N0B40_11160), asnB (N0B40_14040).
N-Acetylornithine <=> L-Ornithine. N-Acetylornithine + H2O <=> Acetate + L-Ornithine (R00669, EC 3.5.1.16). Catalysed by acetylornithine deacetylase: N0B40_08100.
Ethanol <=> Acetaldehyde. Ethanol + NADP+ <=> Acetaldehyde + NADPH + H+ (R00746, EC 1.1.1.2). Catalysed by alcohol dehydrogenase (NADP+): N0B40_18780.
Ethanol <=> Acetaldehyde. Ethanol + NAD+ <=> Acetaldehyde + NADH + H+ (R00754, EC 1.1.1.1). Catalysed by alcohol dehydrogenase, propanol-preferring: adhP (N0B40_01420).
5-Phosphoribosylamine <=> 5-Phospho-alpha-D-ribose 1-diphosphate. 5-Phosphoribosylamine + Diphosphate + L-Glutamate <=> L-Glutamine + 5-Phospho-alpha-D-ribose 1-diphosphate + H2O (R01072, EC 2.4.2.14). Catalysed by amidophosphoribosyltransferase: purF (N0B40_06430).
L-Leucine <=> 4-Methyl-2-oxopentanoate. L-Leucine + 2-Oxoglutarate <=> 4-Methyl-2-oxopentanoate + L-Glutamate (R01090, EC 2.6.1.42). Catalysed by branched-chain amino acid aminotransferase: N0B40_07430, N0B40_09580.
alpha-D-Glucose <=> beta-D-Glucose (R01602, EC 5.1.3.3). Catalysed by aldose 1-epimerase: N0B40_04145.
beta-D-Glucose <=> beta-D-Glucose 6-phosphate. ATP + beta-D-Glucose <=> ADP + beta-D-Glucose 6-phosphate (R01600, EC 2.7.1.2). Catalysed by glucokinase: N0B40_09695; glucokinase: N0B40_16445.
alpha-D-Glucose <=> alpha-D-Glucose 6-phosphate. ATP + alpha-D-Glucose <=> ADP + alpha-D-Glucose 6-phosphate (R01786, EC 2.7.1.2). Catalysed by glucokinase: N0B40_09695; glucokinase: N0B40_16445.
N-Acetylornithine <=> N-Acetyl-L-glutamate 5-semialdehyde. N-Acetylornithine + 2-Oxoglutarate <=> N-Acetyl-L-glutamate 5-semialdehyde + L-Glutamate (R02283, EC 2.6.1.11). Catalysed by acetylornithine/N-succinyldiaminopimelate aminotransferase: N0B40_00075, N0B40_08115.
Prunasin <=> Mandelonitrile. Prunasin + H2O <=> Mandelonitrile + D-Glucose (R02558, EC 3.2.1.21). Catalysed by beta-glucosidase: N0B40_02500, N0B40_02690, bglX, N0B40_04120.
Prunasin <=> Amygdalin. Prunasin + D-Glucose <=> Amygdalin + H2O (R02985, EC 3.2.1.21). Catalysed by beta-glucosidase: N0B40_02500, N0B40_02690, bglX, N0B40_04120.
(S)-3-Hydroxybutanoyl-CoA <=> Crotonoyl-CoA. (S)-3-Hydroxybutanoyl-CoA <=> Crotonoyl-CoA + H2O (R03026, EC 4.2.1.150). Catalysed by short-chain-enoyl-CoA hydratase: N0B40_17355.
5-Phosphoribosylamine <=> 5'-Phosphoribosylglycinamide. ATP + 5-Phosphoribosylamine + Glycine <=> ADP + Orthophosphate + 5'-Phosphoribosylglycinamide (R04144, EC 6.3.4.13). Catalysed by phosphoribosylamine---glycine ligase: purD (N0B40_08375).
5'-Phosphoribosylglycinamide <=> 5'-Phosphoribosyl-N-formylglycinamide. 10-Formyltetrahydrofolate + 5'-Phosphoribosylglycinamide <=> Tetrahydrofolate + 5'-Phosphoribosyl-N-formylglycinamide (R04325, EC 2.1.2.2). Catalysed by phosphoribosylglycinamide formyltransferase 1: purN (N0B40_08385).
5'-Phosphoribosyl-N-formylglycinamide <=> 2-(Formamido)-N1-(5'-phosphoribosyl)acetamidine. ATP + 5'-Phosphoribosyl-N-formylglycinamide + L-Glutamine + H2O <=> ADP + Orthophosphate + 2-(Formamido)-N1-(5'-phosphoribosyl)acetamidine + L-Glutamate (R04463, EC 6.3.5.3). Catalysed by phosphoribosylformylglycinamidine synthase: N0B40_03540.
2-(Formamido)-N1-(5'-phosphoribosyl)acetamidine <=> Aminoimidazole ribotide. ATP + 2-(Formamido)-N1-(5'-phosphoribosyl)acetamidine <=> ADP + Orthophosphate + Aminoimidazole ribotide (R04208, EC 6.3.3.1). Catalysed by phosphoribosylformylglycinamidine cyclo-ligase: purM (N0B40_08390).
Aminoimidazole ribotide <=> 5-Carboxyamino-1-(5-phospho-D-ribosyl)imidazole. ATP + Aminoimidazole ribotide + HCO3- <=> ADP + Orthophosphate + 5-Carboxyamino-1-(5-phospho-D-ribosyl)imidazole (R07404, EC 6.3.4.18). Catalysed by 5-(carboxyamino)imidazole ribonucleotide synthase: N0B40_01940.
5-Carboxyamino-1-(5-phospho-D-ribosyl)imidazole <=> 1-(5-Phospho-D-ribosyl)-5-amino-4-imidazolecarboxylate (R07405, EC 5.4.99.18). Catalysed by 5-(carboxyamino)imidazole ribonucleotide mutase: purE (N0B40_01965).
1-(5-Phospho-D-ribosyl)-5-amino-4-imidazolecarboxylate <=> 1-(5'-Phosphoribosyl)-5-amino-4-(N-succinocarboxamide)-imidazole. ATP + 1-(5-Phospho-D-ribosyl)-5-amino-4-imidazolecarboxylate + L-Aspartate <=> ADP + Orthophosphate + 1-(5'-Phosphoribosyl)-5-amino-4-(N-succinocarboxamide)-imidazole (R04591, EC 6.3.2.6). Catalysed by phosphoribosylaminoimidazole-succinocarboxamide synthase: N0B40_06440.
1-(5'-Phosphoribosyl)-5-amino-4-(N-succinocarboxamide)-imidazole <=> 1-(5'-Phosphoribosyl)-5-amino-4-imidazolecarboxamide. 1-(5'-Phosphoribosyl)-5-amino-4-(N-succinocarboxamide)-imidazole <=> Fumarate + 1-(5'-Phosphoribosyl)-5-amino-4-imidazolecarboxamide (R04559, EC 4.3.2.2). Catalysed by adenylosuccinate lyase: purB (N0B40_03530).
1-(5'-Phosphoribosyl)-5-amino-4-imidazolecarboxamide <=> 1-(5'-Phosphoribosyl)-5-formamido-4-imidazolecarboxamide. 10-Formyltetrahydrofolate + 1-(5'-Phosphoribosyl)-5-amino-4-imidazolecarboxamide <=> Tetrahydrofolate + 1-(5'-Phosphoribosyl)-5-formamido-4-imidazolecarboxamide (R04560, EC 2.1.2.3). Catalysed by phosphoribosylaminoimidazolecarboxamide formyltransferase / IMP cyclohydrolase: purH.
2-Octaprenyl-6-methoxy-1,4-benzoquinone <=> 2-Octaprenyl-3-methyl-6-methoxy-1,4-benzoquinone. 2-Octaprenyl-6-methoxy-1,4-benzoquinone + S-Adenosyl-L-methionine <=> 2-Octaprenyl-3-methyl-6-methoxy-1,4-benzoquinone + S-Adenosyl-L-homocysteine (R04990). Catalysed by demethylmenaquinone methyltransferase / 2-methoxy-6-polyprenyl-1,4-benzoquinol methylase: ubiE.
D-Fructose <=> D-Fructose 6-phosphate. ATP + D-Fructose <=> ADP + D-Fructose 6-phosphate (R00760, EC 2.7.1.4). Catalysed by fructokinase: N0B40_04245.
(S)-3-Methyl-2-oxopentanoic acid + Enzyme N6-(lipoyl)lysine <=> [Dihydrolipoyllysine-residue (2-methylpropanoyl)transferase] S-(2-methylbutanoyl)dihydrolipoyllysine + CO2 (R04225, EC 1.2.4.4). Catalysed by 2-oxoisovalerate dehydrogenase E1 component: N0B40_09375.
Prephytoene diphosphate <=> all-trans-Phytoene + Diphosphate (R07270, EC 2.5.1.32). Catalysed by 15-cis-phytoene synthase: N0B40_03040.
Enzyme N6-(dihydrolipoyl)lysine + NAD+ <=> Enzyme N6-(lipoyl)lysine + NADH + H+ (R07618, EC 1.8.1.4). Catalysed by dihydrolipoyl dehydrogenase: lpdA.

Name of this pathway: Biosynthesis of secondary metabolites - Chryseobacterium oranimense
KEGG pathway cora01110

Modules complete in this genome
Valine/isoleucine biosynthesis, pyruvate => valine / 2-oxobutanoate => isoleucine (M00019)
Cysteine biosynthesis, serine => cysteine (M00021)
Tryptophan biosynthesis, chorismate => tryptophan (M00023)
C10-C20 isoprenoid biosynthesis, bacteria (M00364)
Histidine biosynthesis, PRPP => histidine (M00026)
Glyoxylate cycle (M00012)
Pantothenate biosynthesis, valine/L-aspartate => pantothenate (M00119)
Threonine biosynthesis, aspartate => homoserine => threonine (M00018)
Heme biosynthesis, plants and bacteria, glutamate => heme (M00121)
Lycopene biosynthesis, geranylgeranyl-PP => lycopene (M00097)
Leucine biosynthesis, 2-oxoisovalerate => 2-oxoisocaproate (M00432)
Siroheme biosynthesis, glutamyl-tRNA => siroheme (M00846)
dTDP-L-Rha biosynthesis, Glc-1P => dTDP-L-Rha (M00793)
